formaldehyde assimilation I (serine pathway) in Edwardsiella tarda
Subsystem of Generated by homology with MetaCyc database (JunGeng/Microbiota-D3), a genome-scale metabolic model of Edwardsiella tarda. It holds 5 reactions and 5 genes.

1. serine hydroxymethyltransferase;5,10-methylenetetrahydrofolate:glycine hydroxymethyltransferase (GLYOHMETRANS-RXN), EC 2.1.2.1
   L-serine + H4PteGlun <-> glycine + (-)CH2H4folate + H2O  (system)
   Genes: WP_128114539.1

2. glycerate 2-kinase (GKI-RXN), EC 2.7.1.165
   ATP + (R)-glycerate -> 2-phospho-D-glycerate + ADP + H+  (system)
   Genes: WP_005290604.1

3. 2,3-bisphosphoglycerate-dependent phosphoglycerate mutase (RXN-15513), EC 5.4.2.11
   2-phospho-D-glycerate <-> 3-phospho-D-glycerate  (system)
   Genes: gpmA [WP_005294325.1]

4. enolase;phosphoglycerate enolase;phosphopyruvate hydratase (2PGADEHYDRAT-RXN), EC 4.2.1.11
   2-phospho-D-glycerate <-> phosphoenolpyruvate + H2O  (system)
   Genes: eno [WP_005289371.1]

5. malate dehydrogenase;malate dehydrogenase (NAD-linked);malate dehydrogenase (NAD) (MALATE-DEH-RXN), EC 1.1.1.37
   (S)-malate + NAD+ <-> NADH + oxaloacetate + H+  (system)
   Genes: mdh [WP_005281293.1]